Taurine and hypotaurine metabolism in Methylophaga sp. (strain JAM7)
Subsystem of Path2Models BMID000000142709, a genome-scale metabolic model of Methylophaga sp. (strain JAM7). It holds 1 reaction and 3 genes.
The model assigns no subsystems; reactions are grouped by the KEGG pathway of their KEGG reaction, so a group may be only a fragment of its pathway. Arrows are two-way because the pipeline did not curate directions.

- H2O + NAD(+) + L-glutamate ⇌ H(+) + NADH(2-) + NH4(+) + 2-oxoglutarate in the intracellular. L-glutamate:NAD+ oxidoreductase (deaminating) (EC 1.4.1.2, 1.4.1.3, 1.4.1.4), encoded by Q7C_1901 or Q7C_362 or Q7C_580.